Biosynthesis of nucleotide sugars - Erythrobacter litoralis DSM 8509
KEGG pathway elq01250
Organism: Erythrobacter litoralis DSM 8509 (Prokaryotes > Bacteria > Alphaproteobacteria > Erythrobacter)
Derived from the reference map by orthology, which does not show that the pathway is active here.
Class: Pathway map

[UDP-MurNAc biosynthesis, Fru-6P => UDP-MurNAc (module M00995, complete in this genome)]
(1) D-Fructose 6-phosphate => D-Glucosamine 6-phosphate. L-Glutamine + D-Fructose 6-phosphate <=> L-Glutamate + D-Glucosamine 6-phosphate (R00768, EC 2.6.1.16). Catalysed by glutamine---fructose-6-phosphate transaminase (isomerizing): Ga0102493_1131.
(2) D-Glucosamine 6-phosphate => alpha-D-Glucosamine 1-phosphate. alpha-D-Glucosamine 1-phosphate <=> D-Glucosamine 6-phosphate (R02060, EC 5.4.2.10). Catalysed by phosphoglucosamine mutase: Ga0102493_111532.
(3) alpha-D-Glucosamine 1-phosphate => N-Acetyl-alpha-D-glucosamine 1-phosphate. Acetyl-CoA + alpha-D-Glucosamine 1-phosphate <=> CoA + N-Acetyl-alpha-D-glucosamine 1-phosphate (R05332, EC 2.3.1.157). Catalysed by bifunctional UDP-N-acetylglucosamine pyrophosphorylase / glucosamine-1-phosphate N-acetyltransferase: Ga0102493_112013.
(4) N-Acetyl-alpha-D-glucosamine 1-phosphate => UDP-N-acetyl-alpha-D-glucosamine. UTP + N-Acetyl-alpha-D-glucosamine 1-phosphate <=> Diphosphate + UDP-N-acetyl-alpha-D-glucosamine (R00416, EC 2.7.7.23). Catalysed by bifunctional UDP-N-acetylglucosamine pyrophosphorylase / glucosamine-1-phosphate N-acetyltransferase: Ga0102493_112013.
(5) UDP-N-acetyl-alpha-D-glucosamine => UDP-N-acetyl-3-(1-carboxyvinyl)-D-glucosamine. Phosphoenolpyruvate + UDP-N-acetyl-alpha-D-glucosamine <=> UDP-N-acetyl-3-(1-carboxyvinyl)-D-glucosamine + Orthophosphate (R00660, EC 2.5.1.7). Catalysed by UDP-N-acetylglucosamine 1-carboxyvinyltransferase: Ga0102493_11802.
(6) UDP-N-acetyl-3-(1-carboxyvinyl)-D-glucosamine => UDP-N-acetylmuramate. UDP-N-acetylmuramate + NAD+ <=> UDP-N-acetyl-3-(1-carboxyvinyl)-D-glucosamine + NADH + H+ (R03191, EC 1.3.1.98). Catalysed by UDP-N-acetylmuramate dehydrogenase: Ga0102493_11193. Alternatively: UDP-N-acetylmuramate + NADP+ <=> UDP-N-acetyl-3-(1-carboxyvinyl)-D-glucosamine + NADPH + H+ (R03192, EC 1.3.1.98). Catalysed by UDP-N-acetylmuramate dehydrogenase: Ga0102493_11193.

[dTDP-L-Rha biosynthesis, Glc-1P => dTDP-L-Rha (module M00793, complete in this genome)]
(1) D-Glucose 1-phosphate => dTDP-glucose. dTTP + D-Glucose 1-phosphate <=> Diphosphate + dTDP-glucose (R02328, EC 2.7.7.24). Catalysed by glucose-1-phosphate thymidylyltransferase: Ga0102493_111398.
(2) dTDP-glucose => dTDP-4-oxo-6-deoxy-D-glucose. dTDP-glucose <=> dTDP-4-oxo-6-deoxy-D-glucose + H2O (R06513, EC 4.2.1.46). Catalysed by dTDP-glucose 4,6-dehydratase: Ga0102493_111401.
(3) dTDP-4-oxo-6-deoxy-D-glucose <=> dTDP-4-dehydro-beta-L-rhamnose (R06514, EC 5.1.3.13). Catalysed by dTDP-4-dehydrorhamnose 3,5-epimerase: Ga0102493_111399.
(4) dTDP-4-dehydro-beta-L-rhamnose => dTDP-L-rhamnose. dTDP-L-rhamnose + NADP+ <=> dTDP-4-dehydro-beta-L-rhamnose + NADPH + H+ (R02777, EC 1.1.1.133). Catalysed by dTDP-4-dehydrorhamnose reductase: Ga0102493_111400.

[GDP-Man biosynthesis, Fru-6P => GDP-Man (module M01000, complete in this genome)]
(1) D-Fructose 6-phosphate <=> D-Mannose 6-phosphate. D-Mannose 6-phosphate <=> D-Fructose 6-phosphate (R00772, EC 5.3.1.8). Catalysed by mannose-6-phosphate isomerase: Ga0102493_11511.
(2) D-Mannose 6-phosphate <=> D-Mannose 1-phosphate (R01818, EC 5.4.2.8). Catalysed by phosphomannomutase: Ga0102493_111146.
(3) D-Mannose 1-phosphate => GDP-mannose. GTP + D-Mannose 1-phosphate <=> Diphosphate + GDP-mannose (R00885, EC 2.7.7.13). Catalysed by mannose-1-phosphate guanylyltransferase: Ga0102493_11512.

[UDP-GlcA/GalA biosynthesis, UDP-Glc => UDP-GlcA => UDP-GalA (module M00999, complete in this genome)]
(1) UDP-glucose => UDP-glucuronate. UDP-glucose + H2O + 2 NAD+ <=> UDP-glucuronate + 2 NADH + 2 H+ (R00286, EC 1.1.1.22). Catalysed by UDPglucose 6-dehydrogenase: Ga0102493_11310.
(2) UDP-glucuronate <=> UDP-D-galacturonate (R01385, EC 5.1.3.6). Catalysed by UDP-glucuronate 4-epimerase: Ga0102493_11992.

[UDP-ManNAcA biosynthesis, UDP-GlcNAc => UDP-ManNAcA (module M01014, complete in this genome)]
(1) UDP-N-acetyl-alpha-D-glucosamine <=> UDP-N-acetyl-D-mannosamine (R00420, EC 5.1.3.14). Catalysed by UDP-N-acetylglucosamine 2-epimerase (non-hydrolysing): Ga0102493_111402.
(2) UDP-N-acetyl-D-mannosamine => UDP-N-acetyl-D-mannosaminouronate. UDP-N-acetyl-D-mannosamine + 2 NAD+ + H2O <=> UDP-N-acetyl-D-mannosaminouronate + 2 NADH + 2 H+ (R03317, EC 1.1.1.336). Catalysed by UDP-N-acetyl-D-mannosaminuronic acid dehydrogenase: Ga0102493_111403.

[CMP-KDO biosynthesis, ribulose-5P => CMP-KDO (module M00063, partly present)]
(1) D-Ribulose 5-phosphate => D-Arabinose 5-phosphate. D-Arabinose 5-phosphate <=> D-Ribulose 5-phosphate (R01530, EC 5.3.1.13). Catalysed by arabinose-5-phosphate isomerase: Ga0102493_111015.
(2) D-Arabinose 5-phosphate => 3-Deoxy-D-manno-octulosonate 8-phosphate. 3-Deoxy-D-manno-octulosonate 8-phosphate + Orthophosphate <=> Phosphoenolpyruvate + D-Arabinose 5-phosphate + H2O (R03254, EC 2.5.1.55). Catalysed by 2-dehydro-3-deoxyphosphooctonate aldolase (KDO 8-P synthase): Ga0102493_111014.
(3) 3-Deoxy-D-manno-octulosonate 8-phosphate => 3-Deoxy-D-manno-octulosonate. Reaction R03350. No gene is listed for this step.
(4) 3-Deoxy-D-manno-octulosonate => CMP-3-deoxy-D-manno-octulosonate. CTP + 3-Deoxy-D-manno-octulosonate <=> Diphosphate + CMP-3-deoxy-D-manno-octulosonate (R03351, EC 2.7.7.38). Catalysed by 3-deoxy-manno-octulosonate cytidylyltransferase (CMP-KDO synthetase): Ga0102493_111016.

[UDP-Glc biosynthesis, Glc => UDP-Glc (module M00549, partly present)]
(1) alpha-D-Glucose => alpha-D-Glucose 6-phosphate. ATP + alpha-D-Glucose <=> ADP + alpha-D-Glucose 6-phosphate (R01786, EC 2.7.1.2). Catalysed by glucokinase: Ga0102493_11382.
(2) alpha-D-Glucose 6-phosphate => D-Glucose 1-phosphate. Reaction R00959. No gene is listed for this step.
(3) D-Glucose 1-phosphate => UDP-glucose. UTP + D-Glucose 1-phosphate <=> Diphosphate + UDP-glucose (R00289, EC 2.7.7.9). Catalysed by UTP--glucose-1-phosphate uridylyltransferase: Ga0102493_11803.

[UDP-MurNAc biosynthesis, anhMurNAc => UDP-MurNAc (module M00996, partly present)]
(1) 1,6-Anhydro-N-acetyl-beta-muramate => N-Acetylmuramic acid 6-phosphate. Reaction R12755. No gene is listed for this step.
(2) N-Acetylmuramic acid 6-phosphate => N-Acetylmuramate. Reaction R11785. No gene is listed for this step.
(3) N-Acetylmuramate => N-Acetylmuramic acid alpha-1-phosphate. N-Acetylmuramate + ATP <=> N-Acetylmuramic acid alpha-1-phosphate + ADP (R11024, EC 2.7.1.221). Catalysed by N-acetylmuramate 1-kinase: Ga0102493_112731.
(4) N-Acetylmuramic acid alpha-1-phosphate => UDP-N-acetylmuramate. N-Acetylmuramic acid alpha-1-phosphate + UTP <=> UDP-N-acetylmuramate + Diphosphate (R11025, EC 2.7.7.99). Catalysed by N-acetyl-alpha-D-muramate 1-phosphate uridylyltransferase: Ga0102493_112730.

[Further reactions]
- UDP-glucose <=> UDP-alpha-D-galactose (R00291, EC 5.1.3.2). Catalysed by UDP-glucose 4-epimerase: Ga0102493_111423.
- alpha-D-Glucose 6-phosphate <=> D-Fructose 6-phosphate (R13199, EC 5.3.1.9). Catalysed by glucose-6-phosphate isomerase: Ga0102493_112769.
- N-Acetyl-D-glucosamine => N-Acetyl-alpha-D-glucosamine 1-phosphate. N-Acetyl-D-glucosamine + ATP <=> N-Acetyl-alpha-D-glucosamine 1-phosphate + ADP (R08968, EC 2.7.1.162, 2.7.1.-). Catalysed by N-acetylmuramate 1-kinase: Ga0102493_112731.

[Modules complete in this genome]
- dTDP-L-Rha biosynthesis, Glc-1P => dTDP-L-Rha (M00793)
- UDP-GlcNAc biosynthesis, prokaryotes, Fru-6P => UDP-GlcNAc (M00909)
- UDP-MurNAc biosynthesis, Fru-6P => UDP-MurNAc (M00995)
- UDP-GlcA/GalA biosynthesis, UDP-Glc => UDP-GlcA => UDP-GalA (M00999)
- UDP-ManNAcA biosynthesis, UDP-GlcNAc => UDP-ManNAcA (M01014)
- GDP-Man biosynthesis, Fru-6P => GDP-Man (M01000)
